One subsystem of CH (cumbof/muODE), a genome-scale metabolic model of an organism or community that the file does not name: 113 reactions and 11 genes.

- ATP + CoA + Butyrate → PPi + H+ + AMP + Butyryl-CoA in the cytosol. Butanoate:CoA ligase (AMP-forming) (EC 6.2.1.2, 6.2.1.3), no gene assigned. KEGG R01176; MetaNetX MNXR106852.
- ATP + CoA + Palmitate → PPi + H+ + AMP + Palmitoyl-CoA in the cytosol. Palmitate:CoA ligase (AMP-forming) (EC 6.2.1.2, 6.2.1.3), no gene assigned. KEGG R01280; MetaNetX MNXR99153.
- ATP + CoA + fa1 → PPi + AMP + fa1coa in the cytosol. FACOAL140(ISO) (EC 6.2.1.2, 6.2.1.3), no gene assigned.
- ATP + CoA + fa4 → PPi + AMP + fa4coa in the cytosol. FACOAL150(anteiso) (EC 6.2.1.2, 6.2.1.3), no gene assigned.
- ATP + CoA + fa3 → PPi + AMP + fa3coa in the cytosol. FACOAL150(ISO) (EC 6.2.1.2, 6.2.1.3), no gene assigned.
- ATP + CoA + fa6 → PPi + AMP + fa6coa in the cytosol. FACOAL160(ISO) (EC 6.2.1.2, 6.2.1.3), no gene assigned.
- ATP + CoA + fa12 → PPi + AMP + fa12coa in the cytosol. FACOAL170(anteiso) (EC 6.2.1.2, 6.2.1.3), no gene assigned.
- ATP + CoA + fa11 → PPi + AMP + fa11coa in the cytosol. FACOAL170(ISO) (EC 6.2.1.2, 6.2.1.3), no gene assigned.
- (R)-3-Hydroxybutanoyl-[acyl-carrier protein] → H2O + But-2-enoyl-[acyl-carrier protein] in the cytosol. (3R)-3-Hydroxybutanoyl-[acyl-carrier-protein] hydro-lyase (EC 4.2.1.59), encoded by CP036523_1_255. KEGG R04428; MetaNetX MNXR94886.
- H+ + NADPH + But-2-enoyl-[acyl-carrier protein] → NADP + Butyryl-ACP in the cytosol. Butyryl-[acyl-carrier protein]:malonyl-CoA C-acyltransferase(decarboxylating, oxoacyl- and enoyl-reducing and thioester-hydrolysing) (EC 1.3.1.10, 1.3.1.104, 1.3.1.39), encoded by CP036523_1_819. KEGG R04430; MetaNetX MNXR108884.
- H+ + Butyryl-ACP + Malonyl-acyl-carrierprotein- → CO2 + 3-Oxohexanoyl-[acp] + ACP in the cytosol. butyryl-[acyl-carrier protein]:malonyl-[acyl-carrier-protein] C-acyltransferase (decarboxylating) (EC 2.3.1.179, 2.3.1.41), encoded by CP036523_1_308 or CP036523_1_818 or CP036523_1_821 or CP036523_1_823. KEGG R04952; MetaNetX MNXR109245.
- NADP + D-3-Hydroxyhexanoyl-[acp] ⇌ H+ + NADPH + 3-Oxohexanoyl-[acp] in the cytosol. (3R)-3-Hydroxyhexanoyl-[acyl-carrier-protein]:NADP+ oxidoreductase (EC 2.3.1.85, 2.3.1.86), encoded by CP036523_1_308 or CP036523_1_778 or CP036523_1_821. KEGG R04953; MetaNetX MNXR94952.
- (R)-3-Hydroxyacyl-[acyl-carrier protein] ⇌ H2O + But-2-enoyl-[acyl-carrier protein] in the cytosol. 3-hydroxyacyl-[acyl-carrier-protein] dehydratase (n-C4:0) (EC 4.2.1.59), encoded by CP036523_1_255.
- D-3-Hydroxyhexanoyl-[acp] ⇌ H2O + (2E)-Hexenoyl-[acp] in the cytosol. (3R)-3-Hydroxybutanoyl-[acyl-carrier-protein] hydro-lyase (EC 2.3.1.85, 2.3.1.86), encoded by CP036523_1_255 or CP036523_1_308 or CP036523_1_821. KEGG R04954; MetaNetX MNXR94887.
- H+ + NADPH + (2E)-Hexenoyl-[acp] → NADP + Hexanoyl-ACP in the cytosol. Hexanoyl-[acyl-carrier protein]:oxoacyl- and enoyl-reducing and thioester-hydrolysing) (EC 2.3.1.85, 2.3.1.86), encoded by CP036523_1_308 or CP036523_1_819. KEGG R04956; MetaNetX MNXR109247.
- H+ + Hexanoyl-ACP + Malonyl-acyl-carrierprotein- → CO2 + 3-oxooctanoyl-acp + ACP in the cytosol. hexanoyl-[acyl-carrier protein]:malonyl-[acyl-carrier-protein] C-acyltransferase (decarboxylating) (EC 2.3.1.179, 2.3.1.41), encoded by CP036523_1_308 or CP036523_1_818 or CP036523_1_821 or CP036523_1_823. KEGG R04957; MetaNetX MNXR109248.
- NADP + (R)-3-Hydroxyoctanoyl-[acyl-carrier protein] ⇌ H+ + NADPH + 3-oxooctanoyl-acp in the cytosol. (3R)-3-Hydroxyoctanoyl-[acyl-carrier-protein]:NADP+ oxidoreductase (EC 2.3.1.85, 2.3.1.86), encoded by CP036523_1_308 or CP036523_1_778 or CP036523_1_821. KEGG R04536; MetaNetX MNXR94953.
- R-3-hydroxypalmitoyl-acyl-carrierprotein- ⇌ H2O + (2E)-Hexadecenoyl-[acp] in the cytosol. (3R)-3-Hydroxypalmitoyl-[acyl-carrier-protein] hydro-lyase (EC 2.3.1.85, 2.3.1.86), encoded by CP036523_1_255 or CP036523_1_308 or CP036523_1_821. KEGG R04544; MetaNetX MNXR94881.
- H+ + NADPH + (2E)-Hexadecenoyl-[acp] → NADP + hexadecanoyl-acp in the cytosol. Hexadecanoyl-[acyl-carrier protein:malonyl-CoA C-acyltransferase(decarboxylating, oxoacyl- and enoyl-reducing and thioester-hydrolysing) (EC 2.3.1.85, 2.3.1.86), encoded by CP036523_1_308 or CP036523_1_819. KEGG R04970; MetaNetX MNXR109259.
- H+ + NADPH + (2E)-Hexadecenoyl-[acp] ⇌ NADP + Palmitoyl-ACP in the cytosol. trans hexadecenoyl-[acp] reductase (NADPH, B-specific) (EC 1.3.1.10, 1.3.1.104, 1.3.1.39), encoded by CP036523_1_819.
- H+ + Malonyl-acyl-carrierprotein- + Palmitoyl-ACP → CO2 + ACP + 3-Oxooctadecanoyl-[acyl-carrier protein] in the cytosol. 3-oxoacyl-[acyl-carrier-protein] synthase (n-C18:0) (EC 2.3.1.179, 2.3.1.41), encoded by CP036523_1_823.
- H+ + NADPH + 3-Oxooctadecanoyl-[acyl-carrier protein] ⇌ NADP + R-3-Hydroxyoctadecanoyl-acyl-carrierprotein- in the cytosol. 3-oxoacyl-[acyl-carrier-protein] reductase (n-C18:0) (EC 1.1.1.100), encoded by CP036523_1_778.
- R-3-Hydroxyoctadecanoyl-acyl-carrierprotein- → H2O + trans-octadec-2-enoyl-[acyl-carrier protein] in the cytosol. 3-hydroxyacyl-[acyl-carrier-protein] dehydratase (n-C18:0) (EC 4.2.1.59), encoded by CP036523_1_255. KEGG R07764; MetaNetX MNXR94883.
- (R)-3-Hydroxyoctanoyl-[acyl-carrier protein] → H2O + (2E)-Octenoyl-[acp] in the cytosol. (3R)-3-Hydroxybutanoyl-[acyl-carrier-protein] hydro-lyase (EC 2.3.1.85, 2.3.1.86), encoded by CP036523_1_255 or CP036523_1_308 or CP036523_1_821. KEGG R04537; MetaNetX MNXR94888.
- H+ + NADPH + (2E)-Octenoyl-[acp] → NADP + Octanoyl-ACP in the cytosol. Octanoyl-[acyl-carrier protein]:malonyl-CoA C-acyltransferase(decarboxylating, oxoacyl- and enoyl-reducing and thioester-hydrolysing) (EC 2.3.1.85, 2.3.1.86), encoded by CP036523_1_308 or CP036523_1_819. KEGG R04959; MetaNetX MNXR109250.
- H+ + Octanoyl-ACP + Malonyl-acyl-carrierprotein- → CO2 + 3-oxodecanoyl-acp + ACP in the cytosol. Octanoyl-[acyl-carrier protein]:malonyl-[acyl-carrier-protein] C-acyltransferase (decarboxylating) (EC 2.3.1.179, 2.3.1.41), encoded by CP036523_1_308 or CP036523_1_818 or CP036523_1_821 or CP036523_1_823. KEGG R04960; MetaNetX MNXR109251.
- H+ + NADPH + 3-oxodecanoyl-acp → NADP + (R)-3-Hydroxydecanoyl-[acyl-carrier protein] in the cytosol. (3R)-3-Hydroxydecanoyl-[acyl-carrier-protein]:NADP+ oxidoreductase (EC 2.3.1.85, 2.3.1.86), encoded by CP036523_1_308 or CP036523_1_778 or CP036523_1_821. KEGG R04534; MetaNetX MNXR94941.
- (R)-3-Hydroxydecanoyl-[acyl-carrier protein] ⇌ H2O + (2E)-Decenoyl-[acp] in the cytosol. (3R)-3-Hydroxybutanoyl-[acyl-carrier-protein] hydro-lyase (EC 2.3.1.85, 2.3.1.86), encoded by CP036523_1_255 or CP036523_1_308 or CP036523_1_821. KEGG R04535; MetaNetX MNXR94876.
- H+ + NADPH + (2E)-Decenoyl-[acp] → NADP + Decanoyl-ACP in the cytosol. Decanoyl-[acyl-carrier protein]:malonyl-CoA C-acyltransferase(decarboxylating, oxoacyl- and enoyl-reducing and thioester-hydrolysing) (EC 2.3.1.85, 2.3.1.86), encoded by CP036523_1_308 or CP036523_1_819. KEGG R04962; MetaNetX MNXR109253.
- H+ + Decanoyl-ACP + Malonyl-acyl-carrierprotein- → CO2 + 3-oxododecanoyl-acp + ACP in the cytosol. Decanoyl-[acyl-carrier protein]:malonyl-[acyl-carrier-protein] C-acyltransferase (decarboxylating) (EC 2.3.1.179, 2.3.1.41), encoded by CP036523_1_308 or CP036523_1_818 or CP036523_1_821 or CP036523_1_823. KEGG R04963; MetaNetX MNXR109254.
- NADP + D-3-Hydroxydodecanoyl-[acp] ⇌ H+ + NADPH + 3-oxododecanoyl-acp in the cytosol. (3R)-3-Hydroxydodecanoyl-[acyl-carrier-protein]:NADP+ oxidoreductase (EC 2.3.1.85, 2.3.1.86), encoded by CP036523_1_308 or CP036523_1_778 or CP036523_1_821. KEGG R04964; MetaNetX MNXR94942.
- H2O + Decanoyl-ACP → H+ + ACP + Decanoate in the cytosol. fatty-acyl-ACP hydrolase (EC 3.1.2.14), no gene assigned. KEGG R08158; MetaNetX MNXR111735.
- ATP + CoA + Decanoate → PPi + H+ + AMP + Decanoyl-CoA in the cytosol. fatty-acid--CoA ligase (decanoate), peroxisomal (EC 6.2.1.2, 6.2.1.3), no gene assigned. MetaNetX MNXR118203.
- H2O + Octanoyl-ACP → H+ + ACP + octanoate in the cytosol. fatty-acyl-ACP hydrolase (EC 3.1.2.14), no gene assigned. KEGG R08157; MetaNetX MNXR111734.
- ATP + CoA + octanoate → PPi + H+ + AMP + Octanoyl-CoA in the cytosol. octanoyl-CoA ligase (EC 6.2.1.2, 6.2.1.3), no gene assigned. MetaNetX MNXR99205.
- HMA ⇌ H2O + (2E)-Tetradecenoyl-[acp] in the cytosol. (3R)-3-Hydroxypalmitoyl-[acyl-carrier-protein] hydro-lyase (EC 2.3.1.85, 2.3.1.86), encoded by CP036523_1_255 or CP036523_1_308 or CP036523_1_821. KEGG R04568; MetaNetX MNXR94879.
- H+ + NADPH + (2E)-Tetradecenoyl-[acp] → NADP + Myristoyl-ACP in the cytosol. Tetradecanoyl-[acyl-carrier protein]:malonyl-CoA C-acyltransferase(decarboxylating, oxoacyl- and enoyl-reducing and thioester-hydrolysing) (EC 2.3.1.85, 2.3.1.86), encoded by CP036523_1_308 or CP036523_1_819. KEGG R04967; MetaNetX MNXR109256.
- H+ + Myristoyl-ACP + Malonyl-acyl-carrierprotein- → CO2 + 3-oxohexadecanoyl-acp + ACP in the cytosol. Tetradecanoyl-[acyl-carrier protein]:malonyl-[acyl-carrier-protein] C-acyltransferase (decarboxylating) (EC 2.3.1.179, 2.3.1.41), encoded by CP036523_1_308 or CP036523_1_818 or CP036523_1_821 or CP036523_1_823. KEGG R04968; MetaNetX MNXR109257.
- NADP + R-3-hydroxypalmitoyl-acyl-carrierprotein- ⇌ H+ + NADPH + 3-oxohexadecanoyl-acp in the cytosol. (3R)-3-Hydroxypalmitoyl-[acyl-carrier-protein]:NADP+ oxidoreductase (EC 2.3.1.85, 2.3.1.86), encoded by CP036523_1_308 or CP036523_1_778 or CP036523_1_821. KEGG R04543; MetaNetX MNXR94946.
- H2O + Myristoyl-ACP → H+ + ACP + Myristic acid in the cytosol. fatty-acyl-ACP hydrolase (EC 3.1.2.14), no gene assigned. KEGG R08159; MetaNetX MNXR111736.
- ATP + CoA + Myristic acid → PPi + H+ + AMP + Myristoyl-CoA in the cytosol. acyl-coenzyme A ligase (EC 6.2.1.2, 6.2.1.3), no gene assigned.
- NADP + (R)-3-Hydroxybutanoyl-[acyl-carrier protein] ⇌ H+ + NADPH + Acetoacetyl-ACP in the cytosol. (3R)-3-Hydroxybutanoyl-[acyl-carrier protein]:NADP+ oxidoreductase (EC 2.3.1.85, 2.3.1.86), encoded by CP036523_1_308 or CP036523_1_778 or CP036523_1_821. KEGG R04533; MetaNetX MNXR94951.
- NADP + HMA ⇌ H+ + NADPH + 3-oxotetradecanoyl-acp in the cytosol. (3R)-3-Hydroxytetradecanoyl-[acyl-carrier-protein]:NADP+ oxidoreductase (EC 2.3.1.85, 2.3.1.86), encoded by CP036523_1_308 or CP036523_1_778 or CP036523_1_821. KEGG R04566; MetaNetX MNXR94944.
- H+ + Malonyl-acyl-carrierprotein- + Acetyl-ACP → CO2 + Acetoacetyl-ACP + ACP in the cytosol. Acyl-[acyl-carrier-protein]:malonyl-[acyl-carrier-protein] C-acyltransferase (decarboxylating) (EC 2.3.1.179, 2.3.1.41), encoded by CP036523_1_308 or CP036523_1_818 or CP036523_1_821 or CP036523_1_823. KEGG R04355; MetaNetX MNXR100912.
- H+ + NADPH + (2E)-Dodecenoyl-[acp] → NADP + Dodecanoyl-ACP in the cytosol. Dodecanoyl-[acyl-carrier protein]: malonyl-CoA C-acyltransferase(decarboxylating, oxoacyl- and enoyl-reducing and thioester-hydrolysing) (EC 2.3.1.85, 2.3.1.86), encoded by CP036523_1_308 or CP036523_1_819. KEGG R04725; MetaNetX MNXR109081.
- H+ + Dodecanoyl-ACP + Malonyl-acyl-carrierprotein- → CO2 + 3-oxotetradecanoyl-acp + ACP in the cytosol. dodecanoyl-[acyl-carrier-protein]:malonyl-[acyl-carrier-protein] C-acyltransferase (decarboxylating) (EC 2.3.1.179, 2.3.1.41), encoded by CP036523_1_308 or CP036523_1_818 or CP036523_1_821 or CP036523_1_823. KEGG R04726; MetaNetX MNXR109082.
- H2O + Dodecanoyl-ACP → H+ + ACP + ddca in the cytosol. Dodecanoyl-[acyl-carrier-protein] hydrolase (EC 3.1.2.21), encoded by CP036523_1_2032 or CP036523_1_2107 or CP036523_1_2140 or CP036523_1_921. KEGG R04014; MetaNetX MNXR108591.
- ATP + CoA + ddca → PPi + H+ + AMP + Lauroyl-CoA in the cytosol. acyl-coenzyme A ligase (EC 6.2.1.2, 6.2.1.3), no gene assigned. MetaNetX MNXR120051.
- H+ + NADPH + 4-methyl-3-oxo-hexanoyl-ACP ⇌ NADP + 4-methyl-3-hydroxy-hexanoyl-ACP in the cytosol. 4-methyl-3-oxo-hexanoyl-ACP:NADP+ oxidoreductase (EC 1.1.1.100), encoded by CP036523_1_778.
- H+ + NADPH + 6-methyl-3-oxo-octanoyl-ACP ⇌ NADP + 6-methyl-3-hydroxy-octanoyl-ACP in the cytosol. 6-methyl-3-oxo-octanoyl-ACP:NADP+ oxidoreductase (EC 1.1.1.100), encoded by CP036523_1_778.
- H+ + NADPH + 8-methyl-3-oxo-decanoyl-ACP ⇌ NADP + 8-methyl-3-hydroxy-decanoyl-ACP in the cytosol. 8-methyl-3-oxo-decanoyl-ACP:NADP+ oxidoreductase (EC 1.1.1.100), encoded by CP036523_1_778.
- H+ + NADPH + 10-methyl-3-oxo-dodecanoyl-ACP ⇌ NADP + 10-methyl-3-hydroxy-dodecanoyl-ACP in the cytosol. 10-methyl-3-oxo-dodecanoyl-ACP:NADP+ oxidoreductase (EC 1.1.1.100), encoded by CP036523_1_778.
- H+ + NADPH + 12-methyl-3-oxo-tetra-decanoyl-ACP ⇌ NADP + 12-methyl-3-hydroxy-tetra-decanoyl-ACP in the cytosol. 12-methyl-3-oxo-tetra-decanoyl-ACP:NADP+ oxidoreductase (EC 1.1.1.100), encoded by CP036523_1_778.
- H+ + NADPH + 14-methyl-3-oxo-hexa-decanoyl-ACP ⇌ NADP + 14-methyl-3-hydroxy-hexa-decanoyl-ACP in the cytosol. 14-methyl-3-oxo-hexa-decanoyl-ACP:NADP+ oxidoreductase (EC 1.1.1.100), encoded by CP036523_1_778.
- H+ + NADPH + 5-methyl-3-oxo-hexanoyl-ACP ⇌ NADP + 5-methyl-3-hydroxy-hexanoyl-ACP in the cytosol. 5-methyl-3-oxo-hexanoyl-ACP:NADP+ oxidoreductase (EC 1.1.1.100), encoded by CP036523_1_778.
- H+ + NADPH + 7-methyl-3-oxo-octanoyl-ACP ⇌ NADP + 7-methyl-3-hydroxy-octanoyl-ACP in the cytosol. 7-methyl-3-oxo-octanoyl-ACP:NADP+ oxidoreductase (EC 1.1.1.100), encoded by CP036523_1_778.
- H+ + NADPH + 9-methyl-3-oxo-decanoyl-ACP ⇌ NADP + 9-methyl-3-hydroxy-decanoyl-ACP in the cytosol. 9-methyl-3-oxo-decanoyl-ACP:NADP+ oxidoreductase (EC 1.1.1.100), encoded by CP036523_1_778.
- H+ + NADPH + 11-methyl-3-oxo-dodecanoyl-ACP ⇌ NADP + 11-methyl-3-hydroxy-dodecanoyl-ACP in the cytosol. 11-methyl-3-oxo-dodecanoyl-ACP:NADP+ oxidoreductase (EC 1.1.1.100), encoded by CP036523_1_778.
- H+ + NADPH + 13-methyl-3-oxo-tetra-decanoyl-ACP ⇌ NADP + 13-methyl-3-hydroxy-tetra-decanoyl-ACP in the cytosol. 13-methyl-3-oxo-tetra-decanoyl-ACP:NADP+ oxidoreductase (EC 1.1.1.100), encoded by CP036523_1_778.
- H+ + NADPH + 15-methyl-3-oxo-hexa-decanoyl-ACP ⇌ NADP + 15-methyl-3-hydroxy-hexa-decanoyl-ACP in the cytosol. 15-methyl-3-oxo-hexa-decanoyl-ACP:NADP+ oxidoreductase (EC 1.1.1.100), encoded by CP036523_1_778.
- H+ + NADPH + 4-methyl-3-oxo-pentanoyl-ACP ⇌ NADP + 4-methyl-3-hydroxy-pentanoyl-ACP in the cytosol. 4-methyl-3-oxo-pentanoyl-ACP:NADP+ oxidoreductase (EC 1.1.1.100), encoded by CP036523_1_778.
- H+ + NADPH + 6-methyl-3-oxo-heptanoyl-ACP ⇌ NADP + 6-methyl-3-hydroxy-heptanoyl-ACP in the cytosol. 6-methyl-3-oxo-heptanoyl-ACP:NADP+ oxidoreductase (EC 1.1.1.100), encoded by CP036523_1_778.
- H+ + NADPH + 8-methyl-3-oxo-nonanoyl-ACP ⇌ NADP + 8-methyl-3-hydroxy-nonanoyl-ACP in the cytosol. 8-methyl-3-oxo-nonanoyl-ACP:NADP+ oxidoreductase (EC 1.1.1.100), encoded by CP036523_1_778.
- H+ + NADPH + 10-methyl-3-oxo-undecanoyl-ACP ⇌ NADP + 10-methyl-3-hydroxy-undecanoyl-ACP in the cytosol. 10-methyl-3-oxo-undecanoyl-ACP:NADP+ oxidoreductase (EC 1.1.1.100), encoded by CP036523_1_778.
- H+ + NADPH + 12-methyl-3-oxo-tridecanoyl-ACP ⇌ NADP + 12-methyl-3-hydroxy-tridecanoyl-ACP in the cytosol. 12-methyl-3-oxo-tridecanoyl-ACP:NADP+ oxidoreductase (EC 1.1.1.100), encoded by CP036523_1_778.
- H+ + NADPH + 14-methyl-3-oxo-pentadecanoyl-ACP ⇌ NADP + 14-methyl-3-hydroxy-pentadecanoyl-ACP in the cytosol. 14-methyl-3-oxo-pentadecanoyl-ACP:NADP+ oxidoreductase (EC 1.1.1.100), encoded by CP036523_1_778.
- H+ + NADPH + 3-Oxooctodecanoyl-ACP ⇌ NADP + 3-Hydroxyoctodecanoyl-ACP in the cytosol. 3-Hydroxyoctodecanoyl-ACP:NADP+ oxidoreductase (EC 1.1.1.100), encoded by CP036523_1_778.
- H+ + NADPH + trans-2,3-Dehydroacyl-[acyl-carrier protein] → NADP + Acyl-[acyl-carrier protein] in the cytosol. Acyl-[acyl-carrier protein]:NADP+ oxidoreductase (A-specific) (EC 1.3.1.10, 1.3.1.104, 1.3.1.39), encoded by CP036523_1_819. KEGG R01404; MetaNetX MNXR106971.
- R-3-hydroxypalmitoyl-acyl-carrierprotein- ⇌ H2O + 2-Hexadecenoyl-[acyl-carrier protein] in the cytosol. (3R)-3-Hydroxypalmitoyl-[acyl-carrier protein] hydro-lyase (EC 4.2.1.59), encoded by CP036523_1_255.
- H+ + Malonyl-acyl-carrierprotein- + cis-dec-3-enoyl-[acyl-carrier protein] → CO2 + ACP + 3-oxo-cis-dodec-5-enoyl-[acyl-carrier protein] in the cytosol. 3-oxoacyl-[acyl-carrier-protein] synthase (n-C12:1) (EC 2.3.1.179, 2.3.1.41), encoded by CP036523_1_823.
- H+ + NADPH + 3-oxo-cis-dodec-5-enoyl-[acyl-carrier protein] ⇌ NADP + (R)-3-hydroxy-cis-dodec-5-enoyl-[acyl-carrier protein] in the cytosol. 3-oxoacyl-[acyl-carrier-protein] reductase (n-C12:1) (EC 1.1.1.100), encoded by CP036523_1_778.
- (R)-3-hydroxy-cis-dodec-5-enoyl-[acyl-carrier protein] → H2O + trans-3-cis-5-dodecenoyl-[acyl-carrier protein] in the cytosol. 3-hydroxyacyl-[acyl-carrier-protein] dehydratase (n-C12:1) (EC 4.2.1.59), encoded by CP036523_1_255.
- H+ + NADPH + trans-3-cis-5-dodecenoyl-[acyl-carrier protein] ⇌ NADP + cis-dodec-5-enoyl-[acyl-carrier protein] in the cytosol. enoyl-[acyl-carrier-protein] reductase (NADPH) (n-C12:1) (EC 1.3.1.10, 1.3.1.104, 1.3.1.39), encoded by CP036523_1_819.
- H+ + Malonyl-acyl-carrierprotein- + cis-dodec-5-enoyl-[acyl-carrier protein] → CO2 + ACP + 3-oxo-cis-myristol-7-eoyl-[acyl-carrier protein] in the cytosol. 3-oxoacyl-[acyl-carrier-protein] synthase (n-C14:1) (EC 2.3.1.179, 2.3.1.41), encoded by CP036523_1_823.
- H+ + NADPH + 3-oxo-cis-myristol-7-eoyl-[acyl-carrier protein] ⇌ NADP + (R)-3-hydroxy-cis-myristol-7-eoyl-[acyl-carrier protein] in the cytosol. 3-oxoacyl-[acyl-carrier-protein] reductase (n-C14:1) (EC 1.1.1.100), encoded by CP036523_1_778.
- (R)-3-hydroxy-cis-myristol-7-eoyl-[acyl-carrier protein] → H2O + trans-3-cis-7-myristoleoyl-[acyl-carrier protein] in the cytosol. 3-hydroxyacyl-[acyl-carrier-protein] dehydratase (n-C14:1) (EC 4.2.1.59), encoded by CP036523_1_255.
- H+ + NADPH + trans-3-cis-7-myristoleoyl-[acyl-carrier protein] ⇌ NADP + Tetradecenoyl-ACP in the cytosol. enoyl-[acyl-carrier-protein] reductase (NADPH) (n-C14:1) (EC 1.3.1.10, 1.3.1.104, 1.3.1.39), encoded by CP036523_1_819.
- H+ + Malonyl-acyl-carrierprotein- + Tetradecenoyl-ACP → CO2 + ACP + 3-oxo-cis-palm-9-eoyl-[acyl-carrier protein] in the cytosol. 3-oxoacyl-[acyl-carrier-protein] synthase (n-C16:1) (EC 2.3.1.179, 2.3.1.41), encoded by CP036523_1_823.
- H+ + NADPH + 3-oxo-cis-palm-9-eoyl-[acyl-carrier protein] ⇌ NADP + (R)-3-hydroxy-cis-palm-9-eoyl-[acyl-carrier protein] in the cytosol. 3-oxoacyl-[acyl-carrier-protein] reductase (n-C16:1) (EC 1.1.1.100), encoded by CP036523_1_778.
- (R)-3-hydroxy-cis-palm-9-eoyl-[acyl-carrier protein] → H2O + trans-3-cis-9-palmitoleoyl-[acyl-carrier protein] in the cytosol. 3-hydroxyacyl-[acyl-carrier-protein] dehydratase (n-C16:1) (EC 4.2.1.59), encoded by CP036523_1_255.
- H+ + NADPH + trans-3-cis-9-palmitoleoyl-[acyl-carrier protein] ⇌ NADP + Hexadecenoyl-ACP in the cytosol. enoyl-[acyl-carrier-protein] reductase (NADPH) (n-C16:1) (EC 1.3.1.10, 1.3.1.104, 1.3.1.39), encoded by CP036523_1_819.
- H+ + Malonyl-acyl-carrierprotein- + Hexadecenoyl-ACP → CO2 + ACP + 3-oxo-cis-vacc-11-enoyl-[acyl-carrier protein] in the cytosol. 3-oxoacyl-[acyl-carrier-protein] synthase (n-C18:1) (EC 2.3.1.179, 2.3.1.41), encoded by CP036523_1_823.
- H+ + NADPH + 3-oxo-cis-vacc-11-enoyl-[acyl-carrier protein] ⇌ NADP + (R)-3-hydroxy-cis-vacc-11-enoyl-[acyl-carrier protein] in the cytosol. 3-oxoacyl-[acyl-carrier-protein] reductase (n-C18:1) (EC 1.1.1.100), encoded by CP036523_1_778.
- (R)-3-hydroxy-cis-vacc-11-enoyl-[acyl-carrier protein] → H2O + trans-3-cis-11-vacceoyl-[acyl-carrier protein] in the cytosol. 3-hydroxyacyl-[acyl-carrier-protein] dehydratase (n-C18:1) (EC 4.2.1.59), encoded by CP036523_1_255.
- H+ + NADPH + trans-3-cis-11-vacceoyl-[acyl-carrier protein] ⇌ NADP + Octadecenoyl-ACP in the cytosol. enoyl-[acyl-carrier-protein] reductase (NADPH) (n-C18:1) (EC 1.3.1.10, 1.3.1.104, 1.3.1.39), encoded by CP036523_1_819.
- ATP [cytosol] + CoA [cytosol] + H+ [extracellular space] + Decanoate [extracellular space] → PPi [cytosol] + 2 H+ [cytosol] + AMP [cytosol] + Decanoyl-CoA [cytosol]. fatty-acid-CoA ligase (decanoate transport via vectoral Co-A coupling) (EC 6.2.1.2, 6.2.1.3), no gene assigned.
- ATP [cytosol] + CoA [cytosol] + H+ [extracellular space] + ddca [extracellular space] → PPi [cytosol] + 2 H+ [cytosol] + AMP [cytosol] + Lauroyl-CoA [cytosol]. fatty-acid-CoA ligase (dodecanoate transport via vectoral Co-A coupling) (EC 6.2.1.2, 6.2.1.3), no gene assigned.
- ATP [cytosol] + CoA [cytosol] + H+ [extracellular space] + Myristic acid [extracellular space] → PPi [cytosol] + 2 H+ [cytosol] + AMP [cytosol] + Myristoyl-CoA [cytosol]. fatty-acid-CoA ligase (tetradecanoate transport via vectoral Co-A coupling) (EC 6.2.1.2, 6.2.1.3), no gene assigned.
- ATP [cytosol] + CoA [cytosol] + H+ [extracellular space] + tetradecenoate [extracellular space] → PPi [cytosol] + H+ [cytosol] + AMP [cytosol] + Tetradecenoyl-CoA [cytosol]. fatty-acid-CoA ligase (tetradecenoate transport via vectoral Co-A coupling) (EC 6.2.1.2, 6.2.1.3), no gene assigned.
- ATP [cytosol] + CoA [cytosol] + H+ [extracellular space] + Palmitate [extracellular space] → PPi [cytosol] + 2 H+ [cytosol] + AMP [cytosol] + Palmitoyl-CoA [cytosol]. fatty-acid-CoA ligase (hexadecanoate transport via vectoral Co-A coupling) (EC 6.2.1.2, 6.2.1.3), no gene assigned.
- ATP [cytosol] + CoA [cytosol] + H+ [extracellular space] + hexadecenoate [extracellular space] → PPi [cytosol] + H+ [cytosol] + AMP [cytosol] + Hexadecenoyl-CoA [cytosol]. fatty-acid-CoA ligase (hexadecenoate transport via vectoral Co-A coupling) (EC 6.2.1.2, 6.2.1.3), no gene assigned.
- ATP [cytosol] + CoA [cytosol] + H+ [extracellular space] + ocdca [extracellular space] → PPi [cytosol] + 2 H+ [cytosol] + AMP [cytosol] + strcoa [cytosol]. fatty-acid-CoA ligase (octadecanoate transport via vectoral Co-A coupling) (EC 6.2.1.2, 6.2.1.3), no gene assigned.
- ATP [cytosol] + CoA [cytosol] + H+ [extracellular space] + octadecenoate [extracellular space] → PPi [cytosol] + H+ [cytosol] + AMP [cytosol] + Octadecenoyl-CoA [cytosol]. fatty-acid-CoA ligase (octadecenoate transport via vectoral Co-A coupling) (EC 6.2.1.2, 6.2.1.3), no gene assigned.
- ATP [cytosol] + CoA [cytosol] + H+ [extracellular space] + Hexanoate [extracellular space] → PPi [cytosol] + 2 H+ [cytosol] + AMP [cytosol] + Hexanoyl-CoA [cytosol]. fatty-acid-CoA ligase (hexanoate transport via vectoral Co-A coupling) (EC 6.2.1.2, 6.2.1.3), no gene assigned.
- ATP [cytosol] + CoA [cytosol] + H+ [extracellular space] + octanoate [extracellular space] → PPi [cytosol] + 2 H+ [cytosol] + AMP [cytosol] + Octanoyl-CoA [cytosol]. fatty-acid-CoA ligase (octanoate transport via vectoral Co-A coupling) (EC 6.2.1.2, 6.2.1.3), no gene assigned.
- ATP + CoA + octadecynoate → PPi + AMP + Octadecynoyl-CoA in the cytosol. fatty-acid--CoA ligase (octadecynoate) (EC 6.2.1.2, 6.2.1.3), no gene assigned.
- H2O + Octadecanoyl-ACP → H+ + ACP + ocdca in the cytosol. fatty-acyl-ACP hydrolase (EC 3.1.2.14), no gene assigned.
- ATP + CoA + ocdca → PPi + H+ + AMP + strcoa in the cytosol. acyl-coenzyme A ligase (EC 6.2.1.2, 6.2.1.3), no gene assigned. MetaNetX MNXR99164.
- ATP + CoA + Fatty acid (Iso-C16:1) ⇌ PPi + H+ + AMP + Iso-C16:1 CoA in the cytosol. fatty-acid--CoA ligase (Iso-C16:1) (EC 6.2.1.2, 6.2.1.3), no gene assigned.
- ATP + CoA + Fatty acid (Anteiso-C17:1) ⇌ PPi + H+ + AMP + Anteiso-C17:1 CoA in the cytosol. fatty-acid--CoA ligase (anteiso-C17:1) (EC 6.2.1.2, 6.2.1.3), no gene assigned.
- ATP + CoA + Fatty acid (Iso-C17:1) ⇌ PPi + H+ + AMP + Iso-C17:1 CoA in the cytosol. fatty-acid--CoA ligase (Iso-C17:1) (EC 6.2.1.2, 6.2.1.3), no gene assigned.
- ATP + CoA + fa1 → PPi + AMP + Iso-C14:0 CoA in the cytosol. fatty-acid--CoA ligase (Iso-C14:0) (EC 6.2.1.2, 6.2.1.3), no gene assigned.
- ATP + CoA + fa4 → PPi + AMP + Anteiso-C15:0 CoA in the cytosol. fatty-acid--CoA ligase (anteiso-C15:0) (EC 6.2.1.2, 6.2.1.3), no gene assigned.
- ATP + CoA + fa3 → PPi + AMP + Iso-C15:0 CoA in the cytosol. fatty-acid--CoA ligase (Iso-C15:0) (EC 6.2.1.2, 6.2.1.3), no gene assigned.
- ATP + CoA + fa6 → PPi + AMP + Iso-C16:0 CoA in the cytosol. fatty-acid--CoA ligase (Iso-C16:0) (EC 6.2.1.2, 6.2.1.3), no gene assigned.
- ATP + CoA + fa11 → PPi + AMP + Iso-C17:0 CoA in the cytosol. fatty-acid--CoA ligase (Iso-C17:0) (EC 6.2.1.2, 6.2.1.3), no gene assigned.
- ATP + CoA + Oleate → PPi + H+ + AMP + cis-octadec-9-enoyl-coa in the cytosol. acyl coa transferase (c18:1(c9)) (EC 6.2.1.2, 6.2.1.3), no gene assigned. MetaNetX MNXR122919.
- 12 H+ + 8 NADPH + 4 Malonyl-acyl-carrierprotein- + Iso-C6:0 ACP → 4 H2O + 4 CO2 + 8 NADP + 4 ACP + Iso-C14:0 ACP in the cytosol. b-ketoacyl synthetase (Iso-C14:0) (EC 2.3.1.179, 2.3.1.41), encoded by CP036523_1_823.
- 12 H+ + 8 NADPH + 4 Malonyl-acyl-carrierprotein- + Iso-C7:0 ACP → 4 H2O + 4 CO2 + 8 NADP + 4 ACP + iso-C15:0 ACP in the cytosol. b-ketoacyl synthetase (Iso-C15:0) (EC 2.3.1.179, 2.3.1.41), encoded by CP036523_1_823.
- 15 H+ + 10 NADPH + 5 Malonyl-acyl-carrierprotein- + Fatty Acid (n-C5:0 ACP) → 5 H2O + 5 CO2 + 10 NADP + 5 ACP + pentadecanoyl-ACP (n-C15:0ACP) in the cytosol. b-ketoacyl synthetase (C15:0) (EC 2.3.1.179, 2.3.1.41), encoded by CP036523_1_823.
- 15 H+ + 10 NADPH + 5 Malonyl-acyl-carrierprotein- + Iso-C6:0 ACP → 5 H2O + 5 CO2 + 10 NADP + 5 ACP + Iso-C16:0 ACP in the cytosol. b-ketoacyl synthetase (Iso-C16:0) (EC 2.3.1.179, 2.3.1.41), encoded by CP036523_1_823.
- 18 H+ + 12 NADPH + 6 Malonyl-acyl-carrierprotein- + Fatty Acid (n-C5:0 ACP) → 6 H2O + 6 CO2 + 12 NADP + 6 ACP + heptadecanoyl-ACP (n-C17:0ACP) in the cytosol. b-ketoacyl synthetase (C17:0) (EC 2.3.1.179, 2.3.1.41), encoded by CP036523_1_823.
- H2O + Stearoyl-[acyl-carrier protein] → H+ + ACP + ocdca in the cytosol. RXN-9548 (EC 3.1.2.14), no gene assigned.

Genes: CP036523_1_255, CP036523_1_308, CP036523_1_821, CP036523_1_778, CP036523_1_818, CP036523_1_823, CP036523_1_819, CP036523_1_2032, CP036523_1_2107, CP036523_1_2140, CP036523_1_921

Subsystem: PWY-8279